ergosterol biosynthesis II in Isoalcanivorax pacificus
Subsystem of Alcanivorax-pacificus (paromita98/RECONSTRUCTION-OF-GENOME-SCALE-METABOLIC-MODEL), a genome-scale metabolic model of Isoalcanivorax pacificus. It holds 4 reactions and 1 gene.

1. 5alpha-cholest-7-en-3beta-ol, NADH:oxygen 5-oxidoreductase, EC 1.14.19.20, 1.14.21.6
   H+ + O2 + NADH + Lathosterol => 2 H2O + NAD + Provitamin D3  (cytosol)
   Genes: NZ_CP004387_1_651534_652598

2. 5alpha-cholest-7-en-3beta-ol, NADPH:oxygen 5-oxidoreductase, EC 1.14.19.20, 1.14.21.6
   H+ + O2 + NADPH + Lathosterol => 2 H2O + NADP + Provitamin D3  (cytosol)
   Genes: NZ_CP004387_1_651534_652598

3. 5alpha-cholest-7-en-3beta-ol, NAD(P)H:oxygen 5-oxidoreductase, EC 1.14.19.20, 1.14.21.6
   NADP + Episterol <=> NADPH + 5,7,24(28)-Ergostatrienol  (cytosol)
   Genes: NZ_CP004387_1_651534_652598

4. 5alpha-cholest-7-en-3beta-ol, NAD(P)H:oxygen 5-oxidoreductase, EC 1.14.19.20, 1.14.21.6
   NADP + Episterol <=> H+ + NADPH + 5-Dehydroepisterol  (cytosol)
   Genes: NZ_CP004387_1_651534_652598